Vitamin B12 metabolism in Escherichia coli P0302293 6
Subsystem of AGORA2 Escherichia coli P0302293 6, a genome-scale metabolic model of Escherichia coli P0302293 6, version 2.01. It holds 20 reactions and 11 genes.

1. adenosylcobinamide-phosphate synthase, EC 6.3.1.10
   adenosyl-cobyric acid + 1-Aminopropan-2-ol + ATP -> Adenosyl cobinamide + ADP + proton + hydrogenphosphate  (cytosol)
   Genes: 1116076.3.1200.peg
   MetaNetX MNXR81553

2. Adenosyl cobinamide kinase, EC 2.7.1.156
   Adenosyl cobinamide + ATP -> Adenosyl cobinamide phosphate + ADP + proton  (cytosol)
   Genes: ECP03022936_RS13365
   MetaNetX MNXR81559

3. Adenosyl cobinamide phosphate guanyltransferase, EC 2.7.1.156
   Adenosyl cobinamide phosphate + GTP + proton -> Adenosine-GDP-cobinamide + Diphosphate  (cytosol)
   Genes: 1116076.3.2260_35.peg
   MetaNetX MNXR356

4. Adenosylcobalamin 5-phosphate synthase, EC 3.1.3.73
   Adenosine-GDP-cobinamide + N1-(alpha-D-ribosyl)-5,6-dimethylbenzimidazole -> Adenosylcobalamin + GMP + proton  (cytosol)
   Genes: 1116076.3.2259_37.peg
   MetaNetX MNXR81563

5. cob(I)alamin adenosyltransferase, EC 2.5.1.17
   ATP + Cob(I)alamin + proton <-> Adenosylcobalamin + triphosphate(5-)  (cytosol)
   MetaNetX MNXR81874

6. Cobinamide adenyltransferase, EC 2.5.1.17
   ATP + Cobinamide + proton <-> Adenosyl cobinamide + triphosphate(5-)  (cytosol)
   Genes: ECP03022936_RS16975
   MetaNetX MNXR81868

7. Adenosyl cobinamide kinase (GTP), EC 2.7.1.156
   Adenosyl cobinamide + GTP -> Adenosyl cobinamide phosphate + GDP + proton  (cytosol)
   Genes: ECP03022936_RS13365
   MetaNetX MNXR85460

8. adenosylcobinamide-phosphate synthase, EC 6.3.1.10
   adenosyl-cobyric acid + D-1-Aminopropan-2-ol O-phosphate + ATP -> Adenosyl cobinamide phosphate + ADP + proton + hydrogenphosphate  (cytosol)
   Genes: 1116076.3.1200.peg
   MetaNetX MNXR469

9. precorrin-4 C11-methyltransferase, EC 2.1.1.133
   S-Adenosyl-L-methionine + cobalt-precorrin 4 -> S-Adenosyl-L-homocysteine + cobalt-precorrin 5 + proton  (cytosol)
   MetaNetX MNXR68568

10. S adenosyl L methionine precorrin 1 C methyltransferase
   S-Adenosyl-L-methionine + Precorrin 1 <-> S-Adenosyl-L-homocysteine + dihydrosirohydrochlorin  (cytosol)
   Genes: ECP03022936_RS06805
   MetaNetX MNXR6043

11. S adenosyl L methionine uroporphyrinogen III C methyltransferase
   S-Adenosyl-L-methionine + Uroporphyrinogen III <-> S-Adenosyl-L-homocysteine + proton + Precorrin 1  (cytosol)
   Genes: ECP03022936_RS06805
   MetaNetX MNXR5475

12. sirohydrochlorin dehydrogenase (NAD), EC 1.3.1.76, 2.1.1.107
   dihydrosirohydrochlorin + Nicotinamide adenine dinucleotide -> proton + Nicotinamide adenine dinucleotide - reduced + sirohydrochlorin  (cytosol)
   Genes: 1116076.3.3689_1.peg or 1116076.3.3689_1.peg
   MetaNetX MNXR69898

13. sirohydrochlorin ferrochelatase, EC 2.1.1.107, 1.3.1.76, 4.99.1.4
   Fe2+ + sirohydrochlorin -> 3 proton + Siroheme  (cytosol)
   Genes: ECP03022936_RS06805
   MetaNetX MNXR69900

14. precorrin-5 C1-methyltransferase, EC 2.1.1.-
   S-Adenosyl-L-methionine + cobalt-precorrin 5 + Water -> Acetaldehyde + S-Adenosyl-L-homocysteine + cobalt-precorrin 6 + proton  (cytosol)
   MetaNetX MNXR68569

15. Oxygen Independent coproporphyrinogen-III oxidase, EC 1.3.99.22
   2 S-Adenosyl-L-methionine + Coproporphyrinogen III -> 2 Carbon dioxide + 2 5-Deoxyadenosine + 2 L-methionine + Protoporphyrinogen IX  (cytosol)
   Genes: ECP03022936_RS04105
   MetaNetX MNXR1273

16. protoporphyrinogen oxidase (anaerobic), EC 1.3.3.4
   3 Fumarate + Protoporphyrinogen IX -> Protoporphyrin + 3 Succinate  (cytosol)
   Genes: ECP03022936_RS04190
   MetaNetX MNXR69778

17. cob(II)yrinic acid a,c-diamide reductase, EC 1.16.8.1
   2 Cob(II)yrinate a,c diamide + Nicotinamide adenine dinucleotide - reduced -> 2 Cob(I)yrinate a,c diamide + proton + Nicotinamide adenine dinucleotide  (cytosol)
   MetaNetX MNXR71302

18. cob(I)yrinic acid a,c-diamide adenosyltransferase, EC 2.5.1.17
   ATP + Cob(I)yrinate a,c diamide + proton -> Adenosyl cobyrinate diamide + triphosphate(5-)  (cytosol)
   Genes: 1116076.3.1473_31.peg
   MetaNetX MNXR82082

19. L threonine kinase, EC 2.7.1.177
   ATP + L-threonine -> ADP + proton + L-Threonine O-3-phosphate  (cytosol)
   MetaNetX MNXR27465

20. alpha-ribazole 5-phosphate phosphatase, EC 3.1.3.-
   N1-(5-Phospho-alpha-D-ribosyl)-5,6-dimethylbenzimidazole + Water -> hydrogenphosphate + N1-(alpha-D-ribosyl)-5,6-dimethylbenzimidazole  (cytosol)
   Genes: ECP03022936_RS20695
   MetaNetX MNXR4671